Path2Models BMID000000142473: Biosynthesis of vancomycin group antibiotics
Organism: Amycolatopsis mediterranei S699
1 reaction and 2 genes.
The model assigns no subsystems; reactions are grouped by the KEGG pathway of their KEGG reaction, so a group may be only a fragment of its pathway. Arrows are two-way because the pipeline did not curate directions.

1. dTDPglucose 4,6-hydro-lyase, EC 4.2.1.46
   H2O + dTDP-4-dehydro-6-deoxy-alpha-D-glucose <-> dTDP-alpha-D-glucose  (intracellular)
   Genes: AMES_1003 or AMES_4224